Cardiolipin Biosynthesis CL(18:2(9Z,12Z)/18:0/22:5(7Z,10Z,13Z,16Z,19Z)/22:5(4Z,7Z,10Z,13Z,16Z)) (SMP0094801, PW095822)

Organism: Rattus norvegicus
Category: Metabolic

Summary:
Cardiolipin (CL) is an important component of the inner mitochondrial membrane where it constitutes about 20% of the total lipid composition. It is essential for the optimal function of numerous enzymes that are involved in mitochondrial energy metabolism (Wikipedia). Cardiolipin biosynthesis occurs mainly in the mitochondria, but there also exists an alternative synthesis route for CDP-diacylglycerol that takes place in the endoplasmic reticulum. This second route may supplement this pathway. All membrane-localized enzymes are coloured dark green in the image. First, dihydroxyacetone phosphate (or glycerone phosphate) from glycolysis is used by the cytosolic enzyme glycerol-3-phosphate dehydrogenase [NAD(+)] to synthesize sn-glycerol 3-phosphate. Second, the mitochondrial outer membrane enzyme glycerol-3-phosphate acyltransferase esterifies an acyl-group to the sn-1 position of sn-glycerol 3-phosphate to form 1-acyl-sn-glycerol 3-phosphate (lysophosphatidic acid or LPA). Third, the enzyme 1-acyl-sn-glycerol-3-phosphate acyltransferase converts LPA into phosphatidic acid (PA or 1,2-diacyl-sn-glycerol 3-phosphate) by esterifying an acyl-group to the sn-2 position of the glycerol backbone. PA is then transferred to the inner mitochondrial membrane to continue cardiolipin synthesis. Fourth, magnesium-dependent phosphatidate cytidylyltransferase catalyzes the conversion of PA into CDP-diacylglycerol. Fifth, CDP-diacylglycerol--glycerol-3-phosphate 3-phosphatidyltransferase synthesizes phosphatidylglycerophosphate (PGP). Sixth, phosphatidylglycerophosphatase and protein-tyrosine phosphatase dephosphorylates PGP to form phosphatidylglycerol (PG). Last, cardiolipin synthase catalyzes the synthesis of cardiolipin by transferring a phosphatidyl group from a second CDP-diacylglycerol to PG. It requires a divalent metal cation cofactor.

Steps:
1. NADH + Dihydroxyacetone phosphate + Hydrogen Ion => NAD + Glycerol 3-phosphate; enzyme: Glycerol-3-phosphate dehydrogenase [NAD(+)], cytoplasmic (Gpd1l)
2. Linoleoyl-CoA + Glycerol 3-phosphate => Coenzyme A + LPA(18:2(9Z,12Z)/0:0); enzyme: Glycerol-3-phosphate acyltransferase 2, mitochondrial (Gpat2)
3. Stearoyl-CoA + LPA(18:2(9Z,12Z)/0:0) => Coenzyme A + PA(18:2(9Z,12Z)/18:0); enzyme: 1-acylglycerol-3-phosphate O-acyltransferase 1
4. Transport: PA(18:2(9Z,12Z)/18:0) [Mitochondrial Outer Membrane] => PA(18:2(9Z,12Z)/18:0) [Mitochondrial Inner Membrane]
5. Cytidine triphosphate + PA(18:2(9Z,12Z)/18:0) => CDP-DG(18:2(9Z,12Z)/18:0) + Pyrophosphate; enzyme: Phosphatidate cytidylyltransferase (Cds2); EC 2.7.7.41
6. CDP-DG(18:2(9Z,12Z)/18:0) + Glycerol 3-phosphate => Cytidine monophosphate + PGP(18:2(9Z,12Z)/18:0); enzyme: CDP-diacylglycerol--glycerol-3-phosphate 3-phosphatidyltransferase (Pgs1); EC 2.7.8.5
7. Water + PGP(18:2(9Z,12Z)/18:0) => PG(18:2(9Z,12Z)/18:0) + Phosphate; enzyme: Phosphatidylglycerophosphatase and protein-tyrosine phosphatase 1 (Ptpmt1)
8. PG(18:2(9Z,12Z)/18:0) + CDP-DG(22:5(7Z,10Z,13Z,16Z,19Z)/22:5(4Z,7Z,10Z,13Z,16Z)) => Cytidine monophosphate + CL(18:2(9Z,12Z)/18:0/22:5(7Z,10Z,13Z,16Z,19Z)/22:5(4Z,7Z,10Z,13Z,16Z)); enzyme: Cardiolipin synthase (CMP-forming) (Crls1)

Linked pathways:
Glycolysis via Dihydroxyacetone phosphate

Proteins:
Phosphatidate cytidylyltransferase (Cds2, G3V8W2); Phosphatidylglycerophosphatase and protein-tyrosine phosphatase 1 (Ptpmt1, G3V7B6); CDP-diacylglycerol--glycerol-3-phosphate 3-phosphatidyltransferase (Pgs1, D4A5W8); Cardiolipin synthase (CMP-forming) (Crls1, Q5U2V5); Glycerol-3-phosphate dehydrogenase [NAD(+)] (Gpd1l, D3ZAP9); Glycerol-3-phosphate acyltransferase 2, mitochondrial (Gpat2, D3ZI76); 1-acylglycerol-3-phosphate O-acyltransferase 1

Metabolites:
CDP-DG(18:2(9Z,12Z)/18:0); CDP-DG(22:5(7Z,10Z,13Z,16Z,19Z)/22:5(4Z,7Z,10Z,13Z,16Z)); CL(18:2(9Z,12Z)/18:0/22:5(7Z,10Z,13Z,16Z,19Z)/22:5(4Z,7Z,10Z,13Z,16Z)); Coenzyme A; Cytidine monophosphate; Cytidine triphosphate; Dihydroxyacetone phosphate; Glycerol 3-phosphate; Hydrogen Ion; LPA(18:2(9Z,12Z)/0:0); Linoleoyl-CoA; NAD; NADH; PA(18:2(9Z,12Z)/18:0); PG(18:2(9Z,12Z)/18:0); PGP(18:2(9Z,12Z)/18:0); Phosphate; Pyrophosphate; Stearoyl-CoA; Water